Secondary Metabolites: Enterobacterial Common Antigen Biosynthesis (SMP0443550)

Organism: Acinetobacter radioresistens NIPH 2130
Category: Metabolite Pathway / Metabolic
Propagated by homology from SMP0000975

Description
The biosynthesis of a enterobacterial common antigen can begin with a di-trans,octa-cis-undecaprenyl phosphate interacts with a Uridine diphosphate-N-acetylglucosamine through undecaprenyl-phosphate α-N-acetylglucosaminyl transferase resulting in a N-acetyl-α-D-glucosaminyl-diphospho-ditrans,octacis-undecaprenol and a Uridine 5'-monophosphate. The N-acetyl-α-D-glucosaminyl-diphospho-ditrans,octacis-undecaprenol then reacts with an UDP-ManNAcA from the Amino sugar and nucleotide sugar metabolism pathway. This reaction is metabolized by a UDP-N-acetyl-D-mannosaminuronic acid transferase resulting in a uridine 5' diphosphate, a hydrogen ion and a Undecaprenyl N-acetyl-glucosaminyl-N-acetyl-mannosaminuronate-4-acetamido-4,6-dideoxy-D-galactose pyrophosphate. Glucose 1 phosphate can be metabolize by interacting with a hydrogen ion and a thymidine 5-triphosphate by either reacting with a dTDP-glucose pyrophosphorylase or a dTDP-glucose pyrophosphorylase 2 resulting in the release of a pyrophosphate and a dTDP-D-glucose. The latter compound is then dehydrated through an dTDP-glucose 4,6-dehydratase 2 resulting in water and dTDP-4-dehydro-6-deoxy-D-glucose. The latter compound interacts with L-glutamic acid through a dTDP-4-dehydro-6-deoxy-D-glucose transaminase resulting in the release of oxoglutaric acid and dTDP-thomosamine. The latter compound interacts with acetyl-coa through a dTDP-fucosamine acetyltransferase resulting in a Coenzyme A, a hydrogen Ion and a TDP-Fuc4NAc. Undecaprenyl N-acetyl-glucosaminyl-N-acetyl-mannosaminuronate-4-acetamido-4,6-dideoxy-D-galactose pyrophosphate then interacts with a TDP--Fuc4NAc through a 4-acetamido-4,6-dideoxy-D-galactose transferase resulting in a hydrogen ion, a dTDP and a Undecaprenyl N-acetyl-glucosaminyl-N-acetyl-mannosaminuronate-4-acetamido-4,6-dideoxy-D-galactose pyrophosphate. This compound is then transported through a protein wzxE into the periplasmic space so that it can be incorporated into the outer membrane.